iCre1355_hetero (FarukEfe/McMasterU-iGEM-2025-Modelling): beta-Alanine metabolism
Organism: Chlamydomonas reinhardtii
12 reactions and 14 genes.

1. S-adenosylmethioninamine:spermidine 3-aminopropyltransferase, EC 2.5.1.16, 2.5.1.22
   5-Methylthioadenosine + Spermine + H+ <=> S-Adenosylmethioninamine + Spermidine  (chloroplast)
   Genes: Cre06.g251500.t1.2

2. Propanoyl-CoA:(acceptor) 2,3-oxidoreductase, EC 1.3.8.7
   Propanoyl-CoA + Flavin adenine dinucleotide oxidized <=> Flavin adenine dinucleotide reduced + Propenoyl-CoA  (mitochondria)
   Genes: Cre11.g467350.t1.2 or Cre16.g675850.t1.2

3. beta-alanine:2-oxoglutarate aminotransferase
   beta-Alanine + 2-Oxoglutarate <=> Malonate semialdehyde + L-Glutamate  (mitochondria)
   Genes: Cre09.g413750.t1.1

4. beta-Alanine dipeptidase, EC 3.4.13.20, 3.4.13.5
   Anserine + H2O => beta-Alanine + N(pai)-Methyl-L-histidine  (cytosol)
   Genes: Cre12.g496950.t1.1

5. pantoate---beta-alanine ligase, EC 6.3.2.1
   ATP + (R)-Pantoate + beta-Alanine => AMP + Diphosphate + (R)-Pantothenate + 2 H+  (cytosol)
   Genes: Cre02.g090150.t1.2

6. L-histidine:beta-alanine ligase (ADP-forming)
   beta-Alanine + L-Histidine + ATP => L-Carnosine + ADP + Phosphate + H+  (cytosol)
   Genes: Cre13.g582800.t1.2

7. Histidine dipeptidase
   L-Carnosine + H2O => beta-Alanine + L-Histidine  (cytosol)
   Genes: Cre13.g607000.t1.2

8. primary-amine oxidase
   1,3-Diaminopropane + O2 + H2O => beta-Aminopropion aldehyde + Ammonium + Hydrogen peroxide  (chloroplast)
   Genes: Cre01.g000650.t1.1 or Cre09.g402515.t1.1

9. 3-aminopropanal:NAD+ oxidoreductase
   beta-Aminopropion aldehyde + Nicotinamide adenine dinucleotide + H2O => beta-Alanine + Nicotinamide adenine dinucleotide - reduced + 2 H+  (chloroplast)
   Genes: Cre12.g500150.t1.1

10. dihydropyrimidine dehydrogenase (NADP+)
   5,6-dihydrouracil + Nicotinamide adenine dinucleotide phosphate <=> Uracil + Nicotinamide adenine dinucleotide phosphate - reduced + H+  (cytosol)
   Genes: Cre13.g578750.t1.2

11. dihydropyrimidinase, EC 3.5.2.2
   5,6-dihydrouracil + H2O <=> N-Carbamoyl-beta-alanine  (cytosol)
   Genes: Cre02.g097000.t1.2

12. beta-ureidopropionase, EC 3.5.1.6
   N-Carbamoyl-beta-alanine + H2O + H+ => beta-Alanine + CO2 + Ammonium  (cytosol)
   Genes: Cre01.g022650.t1.2

Genes: Cre06.g251500.t1.2, Cre11.g467350.t1.2, Cre16.g675850.t1.2, Cre09.g413750.t1.1, Cre12.g500150.t1.1, Cre12.g496950.t1.1, Cre13.g607000.t1.2, Cre01.g000650.t1.1, Cre09.g402515.t1.1, Cre02.g090150.t1.2, Cre13.g582800.t1.2, Cre13.g578750.t1.2, Cre02.g097000.t1.2, Cre01.g022650.t1.2